Mismatch repair - Rhodococcus sp. RDE2
KEGG pathway rhrd03430
Organism: Rhodococcus sp. RDE2 (Prokaryotes > Bacteria > Actinomycetota > Rhodococcus)
Projected from a reference pathway through KEGG orthologs, so not all of it need apply to this organism.
Only part of this genome's gene assignments is listed here.
Class: Genetic Information Processing > Replication and repair

DNA mismatch repair (MMR) is a highly conserved biological pathway that plays a key role in maintaining genomic stability. MMR corrects DNA mismatches generated during DNA replication, thereby preventing mutations from becoming permanent in dividing cells. MMR also suppresses homologous recombination and was recently shown to play a role in DNA damage signaling. Defects in MMR are associated with genome-wide instability, predisposition to certain types of cancer including HNPCC, resistance to certain chemotherapeutic agents, and abnormalities in meiosis and sterility in mammalian systems. The Escherichia coli MMR pathway has been extensively studied and is well characterized. In E. coli, the mismatch-activated MutS-MutL-ATP complex licenses MutH to incise the nearest unmethylated GATC sequence. UvrD and an exonuclease generate a gap. This gap is filled by pol III and DNA ligase. The GATC sites are then methylated by Dam. Several human MMR proteins have been identified based on their homology to E. coli MMR proteins. These include human homologs of MutS and MutL. Although E. coli MutS and MutL proteins are homodimers, human MutS and MutL homologs are heterodimers. The role of hemimethylated dGATC sites as a signal for strand discrimination is not conserved from E. coli to human. Human MMR is presumed to be nick-directed in vivo, and is thought to discriminate daughter and template strands using a strand-specific nick.

Genes
* ligA (RDE2_31940): DNA ligase (NAD+) [K01972; EC 6.5.1.2]
* RDE2_29580: DNA polymerase III subunit alpha [K02337; EC 2.7.7.7]
* dnaN (RDE2_00020): DNA polymerase III subunit beta [K02338; EC 2.7.7.7]
* RDE2_04120: DNA polymerase III subunit delta' [K02341; EC 2.7.7.7]
* RDE2_03000: DNA polymerase III subunit gamma/tau [K02343; EC 2.7.7.7]
* ssb_1 (RDE2_49270): single-strand DNA-binding protein [K03111]
* ssb_2 (RDE2_50310): single-strand DNA-binding protein [K03111]
* xseA (RDE2_12090): exodeoxyribonuclease VII large subunit [K03601; EC 3.1.11.6]
* RDE2_12080: exodeoxyribonuclease VII small subunit [K03602; EC 3.1.11.6]
* RDE2_08080: DNA adenine methylase [K06223; EC 2.1.1.72]
